Heavy Metal Tolerance in an organism or community that the file does not name
Subsystem of YH_bin_16_pep (JianfengLiu1/Biohydrogen_GEMs_iMeta), a genome-scale metabolic model of an organism or community that the file does not name. It holds 4 reactions and 1 gene.
The model file names no subsystems; reactions are grouped by the subsystem or pathway that their identifiers have in BiGG, VMH, KEGG or MetaCyc, so a group may be only a fragment of its pathway.

reaction | equation | compartment | EC | gene rule | PMID
Cadmium  Cd2  transport out via proton antiport  cytosolexternal | Cadmium [cytosol] + H+ [periplasm] -> Cadmium [extracellular space] + H+ [cytosol] | several | - | YH_bin_16_GM000749 | -
Cadmium  Cd2  transport out via proton antiport  periplasmexternal | Cadmium [periplasm] + H+ [periplasm] -> Cadmium [extracellular space] + H+ [cytosol] | several | - | YH_bin_16_GM000749 | -
Zinc  Zn2  transport out via proton antiport  cytosolexternal | H+ [periplasm] + Zinc [cytosol] -> H+ [cytosol] + Zinc [extracellular space] | several | - | YH_bin_16_GM000749 | -
Zinc  Zn2  transport out via proton antiport  periplasmexternal | H+ [periplasm] + Zinc [periplasm] -> H+ [cytosol] + Zinc [extracellular space] | several | - | YH_bin_16_GM000749 | -